One subsystem of Path2Models BMID000000141033, a genome-scale metabolic model of Pyrococcus horikoshii (strain ATCC 700860 / DSM 12428 / JCM 9974 / NBRC 100139 / OT-3): 17 reactions and 12 genes.
The model assigns no subsystems; reactions are grouped by the KEGG pathway of their KEGG reaction, so a group may be only a fragment of its pathway. Arrows are two-way because the pipeline did not curate directions.

reaction | equation | compartment | EC | gene rule | PMID
5,10-methylenetetrahydrofolate,NADPH:dUMP C-methyltransferase | H(+) + (6R)-5,10-methylenetetrahydrofolate + dUMP + NADPH <-> dTMP + NADP(+) + (6S)-5,6,7,8-tetrahydrofolate | intracellular | 2.1.1.148 | thyX or MetaCyc_GJWR_754_MONOMER | -
5,10-methylenetetrahydrofolate:NADP+ oxidoreductase | (6R)-5,10-methylenetetrahydrofolate + NADP(+) <-> (6R)-5,10-methenyltetrahydrofolate + NADPH | intracellular | 1.5.1.5 | - | -
R04326 | H2O + N(1)-(5-phospho-D-ribosyl)glycinamide(1-) + (6R)-5,10-methenyltetrahydrofolate <-> 2 H(+) + N(2)-formyl-N(1)-(5-phospho-D-ribosyl)glycinamide(2-) + (6S)-5,6,7,8-tetrahydrofolate | intracellular | 2.1.2.2 | purT | -
10-Formyltetrahydrofolate:5'-phosphoribosylglycinamide formyltransferase | H(+) + N(2)-formyl-N(1)-(5-phospho-D-ribosyl)glycinamide(2-) + (6S)-5,6,7,8-tetrahydrofolate <-> 10-formyltetrahydrofolate(2-) + N(1)-(5-phospho-D-ribosyl)glycinamide(1-) | intracellular | 2.1.2.2 | purT | -
10-Formyltetrahydrofolate:5'-phosphoribosyl-5-amino-4-imidazolecarboxamide formyltransferase | 10-formyltetrahydrofolate(2-) + 5-amino-1-(5-phospho-D-ribosyl)imidazole-4-carboxamide(2-) <-> 5-formamido-1-(5-phospho-D-ribosyl)imidazole-4-carboxamide(2-) + (6S)-5,6,7,8-tetrahydrofolate | intracellular | 2.1.2.3 | PH_RS01465 or PH_RS06395 or purT | -
5,10-Methylenetetrahydrofolate:glycine hydroxymethyltransferase | (6R)-5,10-methylenetetrahydrofolate + H2O + glycine <-> L-serine + (6S)-5,6,7,8-tetrahydrofolate | intracellular | 2.1.2.1 | PH_RS07805 or gcvT or MetaCyc_GJWR_1654_MONOMER | -
S-aminomethyldihydrolipoylprotein:(6S)-tetrahydrofolate aminomethyltransferase (ammonia-forming) | NH4(+) + dihydrolipoylprotein + (6R)-5,10-methylenetetrahydrofolate <-> (6S)-5,6,7,8-tetrahydrofolate + S(8)-aminomethyldihydrolipoylprotein | intracellular | 2.1.2.10 | gcvT or PH_RS07805 | -
5-Methyltetrahydrofolate:L-homocysteine S-methyltransferase | L-methionine zwitterion + (6S)-5,6,7,8-tetrahydrofolate <-> homocysteine zwitterion + 5-methyltetrahydrofolate(2-) | intracellular | 2.1.1.13, 2.1.1.14 | PH_RS05105 or PH_RS05110 or MetaCyc_GJWR_1081_MONOMER | -
Trimethylsulfonium:tetrahydrofolate N-methyltransferase | H(+) + 5-methyltetrahydrofolate(2-) + dimethyl sulfide <-> trimethylsulfonium + (6S)-5,6,7,8-tetrahydrofolate | intracellular | 2.1.1.19 | - | -
5,10-Methylenetetrahydrofolate:D-alanine 2-hydroxymethyltransferase | D-alanine zwitterion + (6R)-5,10-methylenetetrahydrofolate + H2O <-> 2-methylserine zwitterion + (6S)-5,6,7,8-tetrahydrofolate | intracellular | 2.1.2.7 | gcvT or PH_RS07805 | -
Formate:tetrahydrofolate ligase (ADP-forming) | ATP + formate + (6S)-5,6,7,8-tetrahydrofolate <-> 10-formyltetrahydrofolate(2-) + ADP + phosphate | intracellular | 3.5.4.9, 6.3.4.3 | purT | -
5,10-Methenyltetrahydrofolate 5-hydrolase (decyclizing) | H2O + (6R)-5,10-methenyltetrahydrofolate <-> H(+) + 10-formyltetrahydrofolate(2-) | intracellular | 3.5.4.9, 6.3.4.3 | - | -
10-Formyltetrahydrofolate amidohydrolase | H2O + 10-formyltetrahydrofolate(2-) <-> H(+) + formate + (6S)-5,6,7,8-tetrahydrofolate | intracellular | 3.5.1.10 | - | -
5-methyltetrahydrofolate:NAD+ oxidoreductase | H(+) + NADH(2-) + (6R)-5,10-methylenetetrahydrofolate <-> 5-methyltetrahydrofolate(2-) + NAD(+) | intracellular | 1.5.1.20 | MetaCyc_GJWR_1083_MONOMER | -
5-methyltetrahydrofolate:ferredoxin oxidoreductase | 2 H(+) + 2 reduced ferredoxin + (6R)-5,10-methylenetetrahydrofolate <-> 2 oxidized ferredoxin + 5-methyltetrahydrofolate(2-) | intracellular | 1.5.7.1 | - | -
5,10-methylenetetrahydrofolate:NAD+ oxidoreductase | (6R)-5,10-methylenetetrahydrofolate + NAD(+) <-> NADH(2-) + (6R)-5,10-methenyltetrahydrofolate | intracellular | 1.5.1.15, 1.5.1.5 | - | -
S-Aminomethyldihydrolipoylprotein:(6S)-tetrahydrofolate aminomethyltransferase (ammonia-forming) | H2O + (6R)-5,10-methenyltetrahydrofolate <-> H(+) + 5-Formyltetrahydrofolate | intracellular | 2.1.2.10 | gcvT | -

Subsystem: One carbon pool by folate